712888.0 (lanl/friendlyNets): Fructose and mannose metabolism
Organism: Actinobaculum sp. oral taxon 183
8 reactions and 6 genes.
The model file names no subsystems; reactions are grouped by the subsystem or pathway that their identifiers have in BiGG, VMH, KEGG or MetaCyc, so a group may be only a fragment of its pathway.

- ATP + D-fructose-1-phosphate -> ADP + H+ + D-fructose-1,6-bisphosphate in the cytosol. ATP:D-fructose-1-phosphate 6-phosphotransferase (EC 2.7.1.56), encoded by ERH19622.1.
- D-fructose-1-phosphate <-> D-Glyceraldehyde + Glycerone-phosphate in the cytosol. D-Fructose 1-phosphate D-glyceraldehyde-3-phosphate-lyase (EC 4.1.2.13), encoded by ERH19664.1.
- Sorbitol + NAD <-> NADH + H+ + D-Fructose in the cytosol. D-Glucitol:NAD+ 2-oxidoreductase (EC 1.1.1.124, 1.1.1.138, 1.1.1.14), encoded by ERH20297.1.
- D-Mannitol + NAD <-> NADH + H+ + D-Fructose in the cytosol. D-Mannitol:NAD+ 2-oxidoreductase (EC 1.1.1.11, 1.1.1.124, 1.1.1.138), encoded by ERH19447.1.
- D-mannose-6-phosphate <-> D-Mannose1-phosphate in the cytosol. D-Mannose 6-phosphate 1,6-phosphomutase (EC 5.4.2.8), encoded by ERH16810.1.
- GTP + D-Mannose1-phosphate -> GDP-mannose + PPi in the cytosol. GTP:alpha-D-mannose-1-phosphate guanylyltransferase (EC 2.7.7.13), encoded by ERH16801.1.
- GDP + D-Mannose1-phosphate -> Phosphate + GDP-mannose in the cytosol. GDP:D-mannose-1-phosphate guanylyltransferase (EC 2.7.7.22), encoded by ERH16801.1.
- NAD + D-mannitol-1-phosphate -> NADH + H+ + 6-O-phosphonato-beta-D-fructofuranose in the cytosol. D-Mannitol-1-phosphate:NAD+ 5-oxidoreductase (EC 1.1.1.140), no gene assigned.